Inositol phosphate metabolism in Oligotropha carboxidovorans (strain ATCC 49405 / DSM 1227 / OM5)
Subsystem of Path2Models BMID000000140297, a genome-scale metabolic model of Oligotropha carboxidovorans (strain ATCC 49405 / DSM 1227 / OM5). It holds 7 reactions and 13 genes.
The model assigns no subsystems; reactions are grouped by the KEGG pathway of their KEGG reaction, so a group may be only a fragment of its pathway. Arrows are two-way because the pipeline did not curate directions.

1. D-glyceraldehyde-3-phosphate aldose-ketose-isomerase, EC 5.3.1.1
   glycerone phosphate <-> D-glyceraldehyde 3-phosphate  (intracellular)
   Genes: OCAR_6302 or MetaCyc_GJPZ_1732_MONOMER

2. 1D-myo-Inositol 4-phosphate phosphohydrolase, EC 3.1.3.25
   H2O + 1D-myo-inositol 4-phosphate(2-) <-> myo-inositol + phosphate  (intracellular)
   Genes: OCAR_4947 or OCAR_7255 or OCAR_7316

3. 1D-myo-Inositol 3-phosphate phosphohydrolase, EC 3.1.3.25
   H2O + 1D-myo-inositol 3-phosphate(2-) <-> myo-inositol + phosphate  (intracellular)
   Genes: OCAR_4947 or OCAR_7255 or OCAR_7316 or MetaCyc_GJPZ_860_MONOMER or MetaCyc_GJPZ_982_MONOMER

4. 1D-myo-Inositol 1-phosphate phosphohydrolase, EC 3.1.3.25
   H2O + 1D-myo-inositol 1-phosphate(2-) <-> myo-inositol + phosphate  (intracellular)
   Genes: OCAR_4947 or OCAR_7255 or OCAR_7316 or MetaCyc_GJPZ_860_MONOMER or MetaCyc_GJPZ_982_MONOMER or MetaCyc_GJPZ_801_MONOMER or MetaCyc_GJPZ_3007_MONOMER

5. 1D-myo-inositol-3-phosphate lyase (isomerizing), EC 5.5.1.4
   beta-D-glucose 6-phosphate(2-) <-> 1D-myo-inositol 3-phosphate(2-)  (intracellular)

6. 3-Oxopropanoate:NAD+ oxidoreductase (decarboxylating, CoA-acetylating), EC 1.2.1.-, 1.2.1.18, 1.2.1.27
   CoA + 3-oxopropanoate + NAD(+) <-> NADH(2-) + CO(2) + acetyl-CoA(4-)  (intracellular)
   Genes: OCAR_6889 or OCAR_7504 or MetaCyc_GJPZ_1192_MONOMER

7. 3-Oxopropanoate:NADP+ oxidoreductase (decarboxylating, CoA-acetylating), EC 1.2.1.-, 1.2.1.18
   CO(2) + acetyl-CoA(4-) + NADPH <-> CoA + 3-oxopropanoate + NADP(+)  (intracellular)
   Genes: OCAR_6889 or OCAR_7504 or MetaCyc_GJPZ_633_MONOMER

Genes: OCAR_6302, MetaCyc_GJPZ_1732_MONOMER, OCAR_6889, OCAR_7504, MetaCyc_GJPZ_1192_MONOMER, MetaCyc_GJPZ_633_MONOMER, OCAR_4947, OCAR_7255, OCAR_7316, MetaCyc_GJPZ_860_MONOMER, MetaCyc_GJPZ_982_MONOMER, MetaCyc_GJPZ_801_MONOMER, MetaCyc_GJPZ_3007_MONOMER